Reactions with no subsystem in Saccharomyces cerevisiae S288C (part 90 of 122)
Subsystem of modelSCE_COL (edkerk/pcSecYeastSpecies), a genome-scale metabolic model of Saccharomyces cerevisiae S288C. It holds 21256 reactions and 874 genes.

reaction | equation | compartment | EC | gene rule | PMID
r_YGR202C_peptide_translation | 1702 H2O + 851 ATP + 851 GTP + 16 Ala-tRNA(Ala) + 28 Arg-tRNA(Arg) + 38 Asn-tRNA(Asn) + 35 Asp-tRNA(Asp) + 4 Cys-tRNA(Cys) + 17 Gln-tRNA(Gln) + 34 Glu-tRNA(Glu) + 13 Gly-tRNA(Gly) + 7 His-tRNA(His) + 17 Ile-tRNA(Ile) + 37 Leu-tRNA(Leu) + 47 Lys-tRNA(Lys) + 5 Met-tRNA(Met) + 19 Phe-tRNA(Phe) + 19 Pro-tRNA(Pro) + 27 Ser-tRNA(Ser) + 34 Thr-tRNA(Thr) + 3 Trp-tRNA(Trp) + 11 Tyr-tRNA(Tyr) + 14 Val-tRNA(Val) -> 1702 H+ + 1702 phosphate + 851 ADP + 851 GDP + 16 tRNA(Ala) + 28 tRNA(Arg) + 38 tRNA(Asn) + 35 tRNA(Asp) + 4 tRNA(Cys) + 17 tRNA(Gln) + 34 tRNA(Glu) + 13 tRNA(Gly) + 7 tRNA(His) + 17 tRNA(Ile) + 37 tRNA(Leu) + 47 tRNA(Lys) + 5 tRNA(Met) + 19 tRNA(Phe) + 19 tRNA(Pro) + 27 tRNA(Ser) + 34 tRNA(Thr) + 3 tRNA(Trp) + 11 tRNA(Tyr) + 14 tRNA(Val) + YGR202C_peptide | cytoplasm | - | - | -
r_YGR204W_peptide_translation | 3790 H2O + 1895 ATP + 1895 GTP + 91 Ala-tRNA(Ala) + 41 Arg-tRNA(Arg) + 43 Asn-tRNA(Asn) + 52 Asp-tRNA(Asp) + 7 Cys-tRNA(Cys) + 35 Gln-tRNA(Gln) + 55 Glu-tRNA(Glu) + 79 Gly-tRNA(Gly) + 22 His-tRNA(His) + 72 Ile-tRNA(Ile) + 77 Leu-tRNA(Leu) + 59 Lys-tRNA(Lys) + 20 Met-tRNA(Met) + 32 Phe-tRNA(Phe) + 54 Pro-tRNA(Pro) + 45 Ser-tRNA(Ser) + 64 Thr-tRNA(Thr) + 2 Trp-tRNA(Trp) + 21 Tyr-tRNA(Tyr) + 76 Val-tRNA(Val) -> 3790 H+ + 3790 phosphate + 1895 ADP + 1895 GDP + 91 tRNA(Ala) + 41 tRNA(Arg) + 43 tRNA(Asn) + 52 tRNA(Asp) + 7 tRNA(Cys) + 35 tRNA(Gln) + 55 tRNA(Glu) + 79 tRNA(Gly) + 22 tRNA(His) + 72 tRNA(Ile) + 77 tRNA(Leu) + 59 tRNA(Lys) + 20 tRNA(Met) + 32 tRNA(Phe) + 54 tRNA(Pro) + 45 tRNA(Ser) + 64 tRNA(Thr) + 2 tRNA(Trp) + 21 tRNA(Tyr) + 76 tRNA(Val) + YGR204W_peptide | cytoplasm | - | - | -
r_YGR208W_peptide_translation | 1242 H2O + 621 ATP + 621 GTP + 22 Ala-tRNA(Ala) + 6 Arg-tRNA(Arg) + 16 Asn-tRNA(Asn) + 24 Asp-tRNA(Asp) + 8 Cys-tRNA(Cys) + 14 Gln-tRNA(Gln) + 22 Glu-tRNA(Glu) + 20 Gly-tRNA(Gly) + 4 His-tRNA(His) + 23 Ile-tRNA(Ile) + 31 Leu-tRNA(Leu) + 30 Lys-tRNA(Lys) + 7 Met-tRNA(Met) + 11 Phe-tRNA(Phe) + 7 Pro-tRNA(Pro) + 14 Ser-tRNA(Ser) + 18 Thr-tRNA(Thr) + Trp-tRNA(Trp) + 8 Tyr-tRNA(Tyr) + 24 Val-tRNA(Val) -> 1242 H+ + 1242 phosphate + 621 ADP + 621 GDP + 22 tRNA(Ala) + 6 tRNA(Arg) + 16 tRNA(Asn) + 24 tRNA(Asp) + 8 tRNA(Cys) + 14 tRNA(Gln) + 22 tRNA(Glu) + 20 tRNA(Gly) + 4 tRNA(His) + 23 tRNA(Ile) + 31 tRNA(Leu) + 30 tRNA(Lys) + 7 tRNA(Met) + 11 tRNA(Phe) + 7 tRNA(Pro) + 14 tRNA(Ser) + 18 tRNA(Thr) + tRNA(Trp) + 8 tRNA(Tyr) + 24 tRNA(Val) + YGR208W_peptide | cytoplasm | - | - | -
r_YGR209C_peptide_translation | 422 H2O + 211 ATP + 211 GTP + 15 Ala-tRNA(Ala) + Arg-tRNA(Arg) + 2 Asn-tRNA(Asn) + 7 Asp-tRNA(Asp) + 2 Cys-tRNA(Cys) + 4 Gln-tRNA(Gln) + 6 Glu-tRNA(Glu) + 5 Gly-tRNA(Gly) + 5 Ile-tRNA(Ile) + 5 Leu-tRNA(Leu) + 9 Lys-tRNA(Lys) + 5 Met-tRNA(Met) + 5 Phe-tRNA(Phe) + 4 Pro-tRNA(Pro) + 9 Ser-tRNA(Ser) + 4 Thr-tRNA(Thr) + Trp-tRNA(Trp) + 4 Tyr-tRNA(Tyr) + 12 Val-tRNA(Val) -> 422 H+ + 422 phosphate + 211 ADP + 211 GDP + 15 tRNA(Ala) + tRNA(Arg) + 2 tRNA(Asn) + 7 tRNA(Asp) + 2 tRNA(Cys) + 4 tRNA(Gln) + 6 tRNA(Glu) + 5 tRNA(Gly) + 5 tRNA(Ile) + 5 tRNA(Leu) + 9 tRNA(Lys) + 5 tRNA(Met) + 5 tRNA(Phe) + 4 tRNA(Pro) + 9 tRNA(Ser) + 4 tRNA(Thr) + tRNA(Trp) + 4 tRNA(Tyr) + 12 tRNA(Val) + YGR209C_peptide | cytoplasm | - | - | -
r_YGR216C_peptide_translation | 2442 H2O + 1221 ATP + 1221 GTP + 29 Ala-tRNA(Ala) + 23 Arg-tRNA(Arg) + 40 Asn-tRNA(Asn) + 16 Asp-tRNA(Asp) + 10 Cys-tRNA(Cys) + 21 Gln-tRNA(Gln) + 26 Glu-tRNA(Glu) + 18 Gly-tRNA(Gly) + 11 His-tRNA(His) + 51 Ile-tRNA(Ile) + 81 Leu-tRNA(Leu) + 36 Lys-tRNA(Lys) + 16 Met-tRNA(Met) + 44 Phe-tRNA(Phe) + 27 Pro-tRNA(Pro) + 54 Ser-tRNA(Ser) + 30 Thr-tRNA(Thr) + 5 Trp-tRNA(Trp) + 35 Tyr-tRNA(Tyr) + 37 Val-tRNA(Val) -> 2442 H+ + 2442 phosphate + 1221 ADP + 1221 GDP + 29 tRNA(Ala) + 23 tRNA(Arg) + 40 tRNA(Asn) + 16 tRNA(Asp) + 10 tRNA(Cys) + 21 tRNA(Gln) + 26 tRNA(Glu) + 18 tRNA(Gly) + 11 tRNA(His) + 51 tRNA(Ile) + 81 tRNA(Leu) + 36 tRNA(Lys) + 16 tRNA(Met) + 44 tRNA(Phe) + 27 tRNA(Pro) + 54 tRNA(Ser) + 30 tRNA(Thr) + 5 tRNA(Trp) + 35 tRNA(Tyr) + 37 tRNA(Val) + YGR216C_peptide | cytoplasm | - | - | -
r_YGR227W_peptide_translation | 2106 H2O + 1053 ATP + 1053 GTP + 17 Ala-tRNA(Ala) + 20 Arg-tRNA(Arg) + 22 Asn-tRNA(Asn) + 10 Asp-tRNA(Asp) + 8 Cys-tRNA(Cys) + 13 Gln-tRNA(Gln) + 17 Glu-tRNA(Glu) + 18 Gly-tRNA(Gly) + 11 His-tRNA(His) + 61 Ile-tRNA(Ile) + 64 Leu-tRNA(Leu) + 25 Lys-tRNA(Lys) + 14 Met-tRNA(Met) + 51 Phe-tRNA(Phe) + 34 Pro-tRNA(Pro) + 26 Ser-tRNA(Ser) + 43 Thr-tRNA(Thr) + 14 Trp-tRNA(Trp) + 27 Tyr-tRNA(Tyr) + 31 Val-tRNA(Val) -> 2106 H+ + 2106 phosphate + 1053 ADP + 1053 GDP + 17 tRNA(Ala) + 20 tRNA(Arg) + 22 tRNA(Asn) + 10 tRNA(Asp) + 8 tRNA(Cys) + 13 tRNA(Gln) + 17 tRNA(Glu) + 18 tRNA(Gly) + 11 tRNA(His) + 61 tRNA(Ile) + 64 tRNA(Leu) + 25 tRNA(Lys) + 14 tRNA(Met) + 51 tRNA(Phe) + 34 tRNA(Pro) + 26 tRNA(Ser) + 43 tRNA(Thr) + 14 tRNA(Trp) + 27 tRNA(Tyr) + 31 tRNA(Val) + YGR227W_peptide | cytoplasm | - | - | -
r_YGR234W_peptide_translation | 1602 H2O + 801 ATP + 801 GTP + 39 Ala-tRNA(Ala) + 10 Arg-tRNA(Arg) + 17 Asn-tRNA(Asn) + 18 Asp-tRNA(Asp) + 4 Cys-tRNA(Cys) + 16 Gln-tRNA(Gln) + 33 Glu-tRNA(Glu) + 19 Gly-tRNA(Gly) + 15 His-tRNA(His) + 30 Ile-tRNA(Ile) + 36 Leu-tRNA(Leu) + 31 Lys-tRNA(Lys) + 11 Met-tRNA(Met) + 13 Phe-tRNA(Phe) + 21 Pro-tRNA(Pro) + 17 Ser-tRNA(Ser) + 24 Thr-tRNA(Thr) + 4 Trp-tRNA(Trp) + 14 Tyr-tRNA(Tyr) + 28 Val-tRNA(Val) -> 1602 H+ + 1602 phosphate + 801 ADP + 801 GDP + 39 tRNA(Ala) + 10 tRNA(Arg) + 17 tRNA(Asn) + 18 tRNA(Asp) + 4 tRNA(Cys) + 16 tRNA(Gln) + 33 tRNA(Glu) + 19 tRNA(Gly) + 15 tRNA(His) + 30 tRNA(Ile) + 36 tRNA(Leu) + 31 tRNA(Lys) + 11 tRNA(Met) + 13 tRNA(Phe) + 21 tRNA(Pro) + 17 tRNA(Ser) + 24 tRNA(Thr) + 4 tRNA(Trp) + 14 tRNA(Tyr) + 28 tRNA(Val) + YGR234W_peptide | cytoplasm | - | - | -
r_YGR240C_peptide_translation | 3954 H2O + 1977 ATP + 1977 GTP + 86 Ala-tRNA(Ala) + 49 Arg-tRNA(Arg) + 45 Asn-tRNA(Asn) + 59 Asp-tRNA(Asp) + 12 Cys-tRNA(Cys) + 28 Gln-tRNA(Gln) + 67 Glu-tRNA(Glu) + 82 Gly-tRNA(Gly) + 23 His-tRNA(His) + 62 Ile-tRNA(Ile) + 86 Leu-tRNA(Leu) + 63 Lys-tRNA(Lys) + 15 Met-tRNA(Met) + 40 Phe-tRNA(Phe) + 28 Pro-tRNA(Pro) + 76 Ser-tRNA(Ser) + 63 Thr-tRNA(Thr) + 12 Trp-tRNA(Trp) + 21 Tyr-tRNA(Tyr) + 71 Val-tRNA(Val) -> 3954 H+ + 3954 phosphate + 1977 ADP + 1977 GDP + 86 tRNA(Ala) + 49 tRNA(Arg) + 45 tRNA(Asn) + 59 tRNA(Asp) + 12 tRNA(Cys) + 28 tRNA(Gln) + 67 tRNA(Glu) + 82 tRNA(Gly) + 23 tRNA(His) + 62 tRNA(Ile) + 86 tRNA(Leu) + 63 tRNA(Lys) + 15 tRNA(Met) + 40 tRNA(Phe) + 28 tRNA(Pro) + 76 tRNA(Ser) + 63 tRNA(Thr) + 12 tRNA(Trp) + 21 tRNA(Tyr) + 71 tRNA(Val) + YGR240C_peptide | cytoplasm | - | - | -
r_YGR243W_peptide_translation | 590 H2O + 295 ATP + 295 GTP + 16 Ala-tRNA(Ala) + 7 Arg-tRNA(Arg) + 10 Asn-tRNA(Asn) + 2 Asp-tRNA(Asp) + Cys-tRNA(Cys) + 3 Gln-tRNA(Gln) + 3 Glu-tRNA(Glu) + 10 Gly-tRNA(Gly) + 4 His-tRNA(His) + 10 Ile-tRNA(Ile) + 11 Leu-tRNA(Leu) + 10 Lys-tRNA(Lys) + 3 Met-tRNA(Met) + 11 Phe-tRNA(Phe) + 7 Pro-tRNA(Pro) + 10 Ser-tRNA(Ser) + 12 Thr-tRNA(Thr) + 5 Trp-tRNA(Trp) + 3 Tyr-tRNA(Tyr) + 9 Val-tRNA(Val) -> 590 H+ + 590 phosphate + 295 ADP + 295 GDP + 16 tRNA(Ala) + 7 tRNA(Arg) + 10 tRNA(Asn) + 2 tRNA(Asp) + tRNA(Cys) + 3 tRNA(Gln) + 3 tRNA(Glu) + 10 tRNA(Gly) + 4 tRNA(His) + 10 tRNA(Ile) + 11 tRNA(Leu) + 10 tRNA(Lys) + 3 tRNA(Met) + 11 tRNA(Phe) + 7 tRNA(Pro) + 10 tRNA(Ser) + 12 tRNA(Thr) + 5 tRNA(Trp) + 3 tRNA(Tyr) + 9 tRNA(Val) + YGR243W_peptide | cytoplasm | - | - | -
r_YGR244C_peptide_translation | 1714 H2O + 857 ATP + 857 GTP + 41 Ala-tRNA(Ala) + 18 Arg-tRNA(Arg) + 19 Asn-tRNA(Asn) + 25 Asp-tRNA(Asp) + 5 Cys-tRNA(Cys) + 18 Gln-tRNA(Gln) + 31 Glu-tRNA(Glu) + 33 Gly-tRNA(Gly) + 8 His-tRNA(His) + 30 Ile-tRNA(Ile) + 34 Leu-tRNA(Leu) + 38 Lys-tRNA(Lys) + 12 Met-tRNA(Met) + 16 Phe-tRNA(Phe) + 16 Pro-tRNA(Pro) + 26 Ser-tRNA(Ser) + 19 Thr-tRNA(Thr) + Trp-tRNA(Trp) + 11 Tyr-tRNA(Tyr) + 27 Val-tRNA(Val) -> 1714 H+ + 1714 phosphate + 857 ADP + 857 GDP + 41 tRNA(Ala) + 18 tRNA(Arg) + 19 tRNA(Asn) + 25 tRNA(Asp) + 5 tRNA(Cys) + 18 tRNA(Gln) + 31 tRNA(Glu) + 33 tRNA(Gly) + 8 tRNA(His) + 30 tRNA(Ile) + 34 tRNA(Leu) + 38 tRNA(Lys) + 12 tRNA(Met) + 16 tRNA(Phe) + 16 tRNA(Pro) + 26 tRNA(Ser) + 19 tRNA(Thr) + tRNA(Trp) + 11 tRNA(Tyr) + 27 tRNA(Val) + YGR244C_peptide | cytoplasm | - | - | -
r_YGR247W_peptide_translation | 962 H2O + 481 ATP + 481 GTP + 15 Ala-tRNA(Ala) + 11 Arg-tRNA(Arg) + 9 Asn-tRNA(Asn) + 11 Asp-tRNA(Asp) + 6 Cys-tRNA(Cys) + 14 Gln-tRNA(Gln) + 13 Glu-tRNA(Glu) + 12 Gly-tRNA(Gly) + 8 His-tRNA(His) + 11 Ile-tRNA(Ile) + 16 Leu-tRNA(Leu) + 13 Lys-tRNA(Lys) + 6 Met-tRNA(Met) + 9 Phe-tRNA(Phe) + 12 Pro-tRNA(Pro) + 23 Ser-tRNA(Ser) + 9 Thr-tRNA(Thr) + 5 Trp-tRNA(Trp) + 6 Tyr-tRNA(Tyr) + 31 Val-tRNA(Val) -> 962 H+ + 962 phosphate + 481 ADP + 481 GDP + 15 tRNA(Ala) + 11 tRNA(Arg) + 9 tRNA(Asn) + 11 tRNA(Asp) + 6 tRNA(Cys) + 14 tRNA(Gln) + 13 tRNA(Glu) + 12 tRNA(Gly) + 8 tRNA(His) + 11 tRNA(Ile) + 16 tRNA(Leu) + 13 tRNA(Lys) + 6 tRNA(Met) + 9 tRNA(Phe) + 12 tRNA(Pro) + 23 tRNA(Ser) + 9 tRNA(Thr) + 5 tRNA(Trp) + 6 tRNA(Tyr) + 31 tRNA(Val) + YGR247W_peptide | cytoplasm | - | - | -
r_YGR248W_peptide_translation | 1026 H2O + 513 ATP + 513 GTP + 18 Ala-tRNA(Ala) + 7 Arg-tRNA(Arg) + 15 Asn-tRNA(Asn) + 13 Asp-tRNA(Asp) + 6 Cys-tRNA(Cys) + 8 Gln-tRNA(Gln) + 20 Glu-tRNA(Glu) + 17 Gly-tRNA(Gly) + 5 His-tRNA(His) + 15 Ile-tRNA(Ile) + 26 Leu-tRNA(Leu) + 18 Lys-tRNA(Lys) + 7 Met-tRNA(Met) + 15 Phe-tRNA(Phe) + 12 Pro-tRNA(Pro) + 15 Ser-tRNA(Ser) + 10 Thr-tRNA(Thr) + 4 Trp-tRNA(Trp) + 5 Tyr-tRNA(Tyr) + 20 Val-tRNA(Val) -> 1026 H+ + 1026 phosphate + 513 ADP + 513 GDP + 18 tRNA(Ala) + 7 tRNA(Arg) + 15 tRNA(Asn) + 13 tRNA(Asp) + 6 tRNA(Cys) + 8 tRNA(Gln) + 20 tRNA(Glu) + 17 tRNA(Gly) + 5 tRNA(His) + 15 tRNA(Ile) + 26 tRNA(Leu) + 18 tRNA(Lys) + 7 tRNA(Met) + 15 tRNA(Phe) + 12 tRNA(Pro) + 15 tRNA(Ser) + 10 tRNA(Thr) + 4 tRNA(Trp) + 5 tRNA(Tyr) + 20 tRNA(Val) + YGR248W_peptide | cytoplasm | - | - | -
r_YGR254W_peptide_translation | 1754 H2O + 877 ATP + 877 GTP + 55 Ala-tRNA(Ala) + 14 Arg-tRNA(Arg) + 19 Asn-tRNA(Asn) + 31 Asp-tRNA(Asp) + Cys-tRNA(Cys) + 9 Gln-tRNA(Gln) + 25 Glu-tRNA(Glu) + 37 Gly-tRNA(Gly) + 11 His-tRNA(His) + 23 Ile-tRNA(Ile) + 40 Leu-tRNA(Leu) + 37 Lys-tRNA(Lys) + 7 Met-tRNA(Met) + 16 Phe-tRNA(Phe) + 15 Pro-tRNA(Pro) + 31 Ser-tRNA(Ser) + 20 Thr-tRNA(Thr) + 5 Trp-tRNA(Trp) + 9 Tyr-tRNA(Tyr) + 33 Val-tRNA(Val) -> 1754 H+ + 1754 phosphate + 877 ADP + 877 GDP + 55 tRNA(Ala) + 14 tRNA(Arg) + 19 tRNA(Asn) + 31 tRNA(Asp) + tRNA(Cys) + 9 tRNA(Gln) + 25 tRNA(Glu) + 37 tRNA(Gly) + 11 tRNA(His) + 23 tRNA(Ile) + 40 tRNA(Leu) + 37 tRNA(Lys) + 7 tRNA(Met) + 16 tRNA(Phe) + 15 tRNA(Pro) + 31 tRNA(Ser) + 20 tRNA(Thr) + 5 tRNA(Trp) + 9 tRNA(Tyr) + 33 tRNA(Val) + YGR254W_peptide | cytoplasm | - | - | -
r_YGR255C_peptide_translation | 1922 H2O + 961 ATP + 961 GTP + 32 Ala-tRNA(Ala) + 26 Arg-tRNA(Arg) + 25 Asn-tRNA(Asn) + 36 Asp-tRNA(Asp) + 3 Cys-tRNA(Cys) + 8 Gln-tRNA(Gln) + 19 Glu-tRNA(Glu) + 28 Gly-tRNA(Gly) + 9 His-tRNA(His) + 29 Ile-tRNA(Ile) + 57 Leu-tRNA(Leu) + 27 Lys-tRNA(Lys) + 16 Met-tRNA(Met) + 17 Phe-tRNA(Phe) + 28 Pro-tRNA(Pro) + 36 Ser-tRNA(Ser) + 32 Thr-tRNA(Thr) + 5 Trp-tRNA(Trp) + 19 Tyr-tRNA(Tyr) + 28 Val-tRNA(Val) -> 1922 H+ + 1922 phosphate + 961 ADP + 961 GDP + 32 tRNA(Ala) + 26 tRNA(Arg) + 25 tRNA(Asn) + 36 tRNA(Asp) + 3 tRNA(Cys) + 8 tRNA(Gln) + 19 tRNA(Glu) + 28 tRNA(Gly) + 9 tRNA(His) + 29 tRNA(Ile) + 57 tRNA(Leu) + 27 tRNA(Lys) + 16 tRNA(Met) + 17 tRNA(Phe) + 28 tRNA(Pro) + 36 tRNA(Ser) + 32 tRNA(Thr) + 5 tRNA(Trp) + 19 tRNA(Tyr) + 28 tRNA(Val) + YGR255C_peptide | cytoplasm | - | - | -
r_YGR256W_peptide_translation | 1974 H2O + 987 ATP + 987 GTP + 51 Ala-tRNA(Ala) + 24 Arg-tRNA(Arg) + 18 Asn-tRNA(Asn) + 32 Asp-tRNA(Asp) + 6 Cys-tRNA(Cys) + 13 Gln-tRNA(Gln) + 25 Glu-tRNA(Glu) + 46 Gly-tRNA(Gly) + 11 His-tRNA(His) + 40 Ile-tRNA(Ile) + 43 Leu-tRNA(Leu) + 32 Lys-tRNA(Lys) + 12 Met-tRNA(Met) + 21 Phe-tRNA(Phe) + 20 Pro-tRNA(Pro) + 28 Ser-tRNA(Ser) + 23 Thr-tRNA(Thr) + 8 Trp-tRNA(Trp) + 15 Tyr-tRNA(Tyr) + 25 Val-tRNA(Val) -> 1974 H+ + 1974 phosphate + 987 ADP + 987 GDP + 51 tRNA(Ala) + 24 tRNA(Arg) + 18 tRNA(Asn) + 32 tRNA(Asp) + 6 tRNA(Cys) + 13 tRNA(Gln) + 25 tRNA(Glu) + 46 tRNA(Gly) + 11 tRNA(His) + 40 tRNA(Ile) + 43 tRNA(Leu) + 32 tRNA(Lys) + 12 tRNA(Met) + 21 tRNA(Phe) + 20 tRNA(Pro) + 28 tRNA(Ser) + 23 tRNA(Thr) + 8 tRNA(Trp) + 15 tRNA(Tyr) + 25 tRNA(Val) + YGR256W_peptide | cytoplasm | - | - | -
r_YGR260W_peptide_translation | 2142 H2O + 1071 ATP + 1071 GTP + 33 Ala-tRNA(Ala) + 18 Arg-tRNA(Arg) + 22 Asn-tRNA(Asn) + 25 Asp-tRNA(Asp) + 13 Cys-tRNA(Cys) + 12 Gln-tRNA(Gln) + 26 Glu-tRNA(Glu) + 38 Gly-tRNA(Gly) + 7 His-tRNA(His) + 43 Ile-tRNA(Ile) + 51 Leu-tRNA(Leu) + 31 Lys-tRNA(Lys) + 19 Met-tRNA(Met) + 39 Phe-tRNA(Phe) + 20 Pro-tRNA(Pro) + 40 Ser-tRNA(Ser) + 30 Thr-tRNA(Thr) + 8 Trp-tRNA(Trp) + 25 Tyr-tRNA(Tyr) + 35 Val-tRNA(Val) -> 2142 H+ + 2142 phosphate + 1071 ADP + 1071 GDP + 33 tRNA(Ala) + 18 tRNA(Arg) + 22 tRNA(Asn) + 25 tRNA(Asp) + 13 tRNA(Cys) + 12 tRNA(Gln) + 26 tRNA(Glu) + 38 tRNA(Gly) + 7 tRNA(His) + 43 tRNA(Ile) + 51 tRNA(Leu) + 31 tRNA(Lys) + 19 tRNA(Met) + 39 tRNA(Phe) + 20 tRNA(Pro) + 40 tRNA(Ser) + 30 tRNA(Thr) + 8 tRNA(Trp) + 25 tRNA(Tyr) + 35 tRNA(Val) + YGR260W_peptide | cytoplasm | - | - | -
r_YGR264C_peptide_translation | 3010 H2O + 1505 ATP + 1505 GTP + 47 Ala-tRNA(Ala) + 24 Arg-tRNA(Arg) + 54 Asn-tRNA(Asn) + 45 Asp-tRNA(Asp) + 10 Cys-tRNA(Cys) + 27 Gln-tRNA(Gln) + 51 Glu-tRNA(Glu) + 37 Gly-tRNA(Gly) + 22 His-tRNA(His) + 41 Ile-tRNA(Ile) + 75 Leu-tRNA(Leu) + 62 Lys-tRNA(Lys) + 11 Met-tRNA(Met) + 32 Phe-tRNA(Phe) + 34 Pro-tRNA(Pro) + 54 Ser-tRNA(Ser) + 32 Thr-tRNA(Thr) + 13 Trp-tRNA(Trp) + 35 Tyr-tRNA(Tyr) + 46 Val-tRNA(Val) -> 3010 H+ + 3010 phosphate + 1505 ADP + 1505 GDP + 47 tRNA(Ala) + 24 tRNA(Arg) + 54 tRNA(Asn) + 45 tRNA(Asp) + 10 tRNA(Cys) + 27 tRNA(Gln) + 51 tRNA(Glu) + 37 tRNA(Gly) + 22 tRNA(His) + 41 tRNA(Ile) + 75 tRNA(Leu) + 62 tRNA(Lys) + 11 tRNA(Met) + 32 tRNA(Phe) + 34 tRNA(Pro) + 54 tRNA(Ser) + 32 tRNA(Thr) + 13 tRNA(Trp) + 35 tRNA(Tyr) + 46 tRNA(Val) + YGR264C_peptide | cytoplasm | - | - | -
r_YGR267C_peptide_translation | 978 H2O + 489 ATP + 489 GTP + 13 Ala-tRNA(Ala) + 19 Arg-tRNA(Arg) + 7 Asn-tRNA(Asn) + 9 Asp-tRNA(Asp) + 3 Cys-tRNA(Cys) + 10 Gln-tRNA(Gln) + 24 Glu-tRNA(Glu) + 15 Gly-tRNA(Gly) + 8 His-tRNA(His) + 19 Ile-tRNA(Ile) + 22 Leu-tRNA(Leu) + 13 Lys-tRNA(Lys) + 11 Met-tRNA(Met) + 7 Phe-tRNA(Phe) + 10 Pro-tRNA(Pro) + 13 Ser-tRNA(Ser) + 16 Thr-tRNA(Thr) + Trp-tRNA(Trp) + 7 Tyr-tRNA(Tyr) + 17 Val-tRNA(Val) -> 978 H+ + 978 phosphate + 489 ADP + 489 GDP + 13 tRNA(Ala) + 19 tRNA(Arg) + 7 tRNA(Asn) + 9 tRNA(Asp) + 3 tRNA(Cys) + 10 tRNA(Gln) + 24 tRNA(Glu) + 15 tRNA(Gly) + 8 tRNA(His) + 19 tRNA(Ile) + 22 tRNA(Leu) + 13 tRNA(Lys) + 11 tRNA(Met) + 7 tRNA(Phe) + 10 tRNA(Pro) + 13 tRNA(Ser) + 16 tRNA(Thr) + tRNA(Trp) + 7 tRNA(Tyr) + 17 tRNA(Val) + YGR267C_peptide | cytoplasm | - | - | -
r_YGR277C_peptide_translation | 1226 H2O + 613 ATP + 613 GTP + 8 Ala-tRNA(Ala) + 13 Arg-tRNA(Arg) + 12 Asn-tRNA(Asn) + 12 Asp-tRNA(Asp) + 8 Cys-tRNA(Cys) + 13 Gln-tRNA(Gln) + 25 Glu-tRNA(Glu) + 19 Gly-tRNA(Gly) + 11 His-tRNA(His) + 25 Ile-tRNA(Ile) + 33 Leu-tRNA(Leu) + 17 Lys-tRNA(Lys) + 6 Met-tRNA(Met) + 10 Phe-tRNA(Phe) + 16 Pro-tRNA(Pro) + 23 Ser-tRNA(Ser) + 20 Thr-tRNA(Thr) + 3 Trp-tRNA(Trp) + 7 Tyr-tRNA(Tyr) + 25 Val-tRNA(Val) -> 1226 H+ + 1226 phosphate + 613 ADP + 613 GDP + 8 tRNA(Ala) + 13 tRNA(Arg) + 12 tRNA(Asn) + 12 tRNA(Asp) + 8 tRNA(Cys) + 13 tRNA(Gln) + 25 tRNA(Glu) + 19 tRNA(Gly) + 11 tRNA(His) + 25 tRNA(Ile) + 33 tRNA(Leu) + 17 tRNA(Lys) + 6 tRNA(Met) + 10 tRNA(Phe) + 16 tRNA(Pro) + 23 tRNA(Ser) + 20 tRNA(Thr) + 3 tRNA(Trp) + 7 tRNA(Tyr) + 25 tRNA(Val) + YGR277C_peptide | cytoplasm | - | - | -
r_YGR282C_peptide_translation | 1258 H2O + 629 ATP + 629 GTP + 31 Ala-tRNA(Ala) + 4 Arg-tRNA(Arg) + 16 Asn-tRNA(Asn) + 24 Asp-tRNA(Asp) + 4 Cys-tRNA(Cys) + 13 Gln-tRNA(Gln) + 15 Glu-tRNA(Glu) + 21 Gly-tRNA(Gly) + 2 His-tRNA(His) + 11 Ile-tRNA(Ile) + 18 Leu-tRNA(Leu) + 16 Lys-tRNA(Lys) + 6 Met-tRNA(Met) + 18 Phe-tRNA(Phe) + 6 Pro-tRNA(Pro) + 36 Ser-tRNA(Ser) + 27 Thr-tRNA(Thr) + 9 Trp-tRNA(Trp) + 12 Tyr-tRNA(Tyr) + 25 Val-tRNA(Val) -> 1258 H+ + 1258 phosphate + 629 ADP + 629 GDP + 31 tRNA(Ala) + 4 tRNA(Arg) + 16 tRNA(Asn) + 24 tRNA(Asp) + 4 tRNA(Cys) + 13 tRNA(Gln) + 15 tRNA(Glu) + 21 tRNA(Gly) + 2 tRNA(His) + 11 tRNA(Ile) + 18 tRNA(Leu) + 16 tRNA(Lys) + 6 tRNA(Met) + 18 tRNA(Phe) + 6 tRNA(Pro) + 36 tRNA(Ser) + 27 tRNA(Thr) + 9 tRNA(Trp) + 12 tRNA(Tyr) + 25 tRNA(Val) + YGR282C_peptide | cytoplasm | - | - | -
r_YGR286C_peptide_translation | 1506 H2O + 753 ATP + 753 GTP + 34 Ala-tRNA(Ala) + 18 Arg-tRNA(Arg) + 12 Asn-tRNA(Asn) + 20 Asp-tRNA(Asp) + 10 Cys-tRNA(Cys) + 15 Gln-tRNA(Gln) + 24 Glu-tRNA(Glu) + 22 Gly-tRNA(Gly) + 10 His-tRNA(His) + 20 Ile-tRNA(Ile) + 32 Leu-tRNA(Leu) + 33 Lys-tRNA(Lys) + 19 Met-tRNA(Met) + 7 Phe-tRNA(Phe) + 11 Pro-tRNA(Pro) + 26 Ser-tRNA(Ser) + 33 Thr-tRNA(Thr) + 5 Trp-tRNA(Trp) + 11 Tyr-tRNA(Tyr) + 14 Val-tRNA(Val) -> 1506 H+ + 1506 phosphate + 753 ADP + 753 GDP + 34 tRNA(Ala) + 18 tRNA(Arg) + 12 tRNA(Asn) + 20 tRNA(Asp) + 10 tRNA(Cys) + 15 tRNA(Gln) + 24 tRNA(Glu) + 22 tRNA(Gly) + 10 tRNA(His) + 20 tRNA(Ile) + 32 tRNA(Leu) + 33 tRNA(Lys) + 19 tRNA(Met) + 7 tRNA(Phe) + 11 tRNA(Pro) + 26 tRNA(Ser) + 33 tRNA(Thr) + 5 tRNA(Trp) + 11 tRNA(Tyr) + 14 tRNA(Val) + YGR286C_peptide | cytoplasm | - | - | -
r_YGR287C_peptide_translation | 2362 H2O + 1181 ATP + 1181 GTP + 30 Ala-tRNA(Ala) + 25 Arg-tRNA(Arg) + 35 Asn-tRNA(Asn) + 44 Asp-tRNA(Asp) + 5 Cys-tRNA(Cys) + 13 Gln-tRNA(Gln) + 48 Glu-tRNA(Glu) + 33 Gly-tRNA(Gly) + 14 His-tRNA(His) + 33 Ile-tRNA(Ile) + 39 Leu-tRNA(Leu) + 47 Lys-tRNA(Lys) + 10 Met-tRNA(Met) + 37 Phe-tRNA(Phe) + 30 Pro-tRNA(Pro) + 48 Ser-tRNA(Ser) + 29 Thr-tRNA(Thr) + 20 Trp-tRNA(Trp) + 28 Tyr-tRNA(Tyr) + 22 Val-tRNA(Val) -> 2362 H+ + 2362 phosphate + 1181 ADP + 1181 GDP + 30 tRNA(Ala) + 25 tRNA(Arg) + 35 tRNA(Asn) + 44 tRNA(Asp) + 5 tRNA(Cys) + 13 tRNA(Gln) + 48 tRNA(Glu) + 33 tRNA(Gly) + 14 tRNA(His) + 33 tRNA(Ile) + 39 tRNA(Leu) + 47 tRNA(Lys) + 10 tRNA(Met) + 37 tRNA(Phe) + 30 tRNA(Pro) + 48 tRNA(Ser) + 29 tRNA(Thr) + 20 tRNA(Trp) + 28 tRNA(Tyr) + 22 tRNA(Val) + YGR287C_peptide | cytoplasm | - | - | -
r_YGR289C_peptide_translation | 2470 H2O + 1235 ATP + 1235 GTP + 55 Ala-tRNA(Ala) + 20 Arg-tRNA(Arg) + 31 Asn-tRNA(Asn) + 22 Asp-tRNA(Asp) + 14 Cys-tRNA(Cys) + 22 Gln-tRNA(Gln) + 35 Glu-tRNA(Glu) + 49 Gly-tRNA(Gly) + 2 His-tRNA(His) + 43 Ile-tRNA(Ile) + 67 Leu-tRNA(Leu) + 32 Lys-tRNA(Lys) + 19 Met-tRNA(Met) + 31 Phe-tRNA(Phe) + 14 Pro-tRNA(Pro) + 53 Ser-tRNA(Ser) + 38 Thr-tRNA(Thr) + 15 Trp-tRNA(Trp) + 23 Tyr-tRNA(Tyr) + 32 Val-tRNA(Val) -> 2470 H+ + 2470 phosphate + 1235 ADP + 1235 GDP + 55 tRNA(Ala) + 20 tRNA(Arg) + 31 tRNA(Asn) + 22 tRNA(Asp) + 14 tRNA(Cys) + 22 tRNA(Gln) + 35 tRNA(Glu) + 49 tRNA(Gly) + 2 tRNA(His) + 43 tRNA(Ile) + 67 tRNA(Leu) + 32 tRNA(Lys) + 19 tRNA(Met) + 31 tRNA(Phe) + 14 tRNA(Pro) + 53 tRNA(Ser) + 38 tRNA(Thr) + 15 tRNA(Trp) + 23 tRNA(Tyr) + 32 tRNA(Val) + YGR289C_peptide | cytoplasm | - | - | -
r_YGR292W_peptide_translation | 2342 H2O + 1171 ATP + 1171 GTP + 25 Ala-tRNA(Ala) + 26 Arg-tRNA(Arg) + 29 Asn-tRNA(Asn) + 45 Asp-tRNA(Asp) + 5 Cys-tRNA(Cys) + 17 Gln-tRNA(Gln) + 43 Glu-tRNA(Glu) + 37 Gly-tRNA(Gly) + 14 His-tRNA(His) + 35 Ile-tRNA(Ile) + 38 Leu-tRNA(Leu) + 46 Lys-tRNA(Lys) + 9 Met-tRNA(Met) + 41 Phe-tRNA(Phe) + 28 Pro-tRNA(Pro) + 44 Ser-tRNA(Ser) + 33 Thr-tRNA(Thr) + 20 Trp-tRNA(Trp) + 26 Tyr-tRNA(Tyr) + 24 Val-tRNA(Val) -> 2342 H+ + 2342 phosphate + 1171 ADP + 1171 GDP + 25 tRNA(Ala) + 26 tRNA(Arg) + 29 tRNA(Asn) + 45 tRNA(Asp) + 5 tRNA(Cys) + 17 tRNA(Gln) + 43 tRNA(Glu) + 37 tRNA(Gly) + 14 tRNA(His) + 35 tRNA(Ile) + 38 tRNA(Leu) + 46 tRNA(Lys) + 9 tRNA(Met) + 41 tRNA(Phe) + 28 tRNA(Pro) + 44 tRNA(Ser) + 33 tRNA(Thr) + 20 tRNA(Trp) + 26 tRNA(Tyr) + 24 tRNA(Val) + YGR292W_peptide | cytoplasm | - | - | -
r_YHL003C_peptide_translation | 1650 H2O + 825 ATP + 825 GTP + 21 Ala-tRNA(Ala) + 20 Arg-tRNA(Arg) + 15 Asn-tRNA(Asn) + 19 Asp-tRNA(Asp) + 5 Cys-tRNA(Cys) + 12 Gln-tRNA(Gln) + 18 Glu-tRNA(Glu) + 15 Gly-tRNA(Gly) + 9 His-tRNA(His) + 25 Ile-tRNA(Ile) + 46 Leu-tRNA(Leu) + 25 Lys-tRNA(Lys) + 14 Met-tRNA(Met) + 36 Phe-tRNA(Phe) + 12 Pro-tRNA(Pro) + 32 Ser-tRNA(Ser) + 21 Thr-tRNA(Thr) + 11 Trp-tRNA(Trp) + 24 Tyr-tRNA(Tyr) + 32 Val-tRNA(Val) -> 1650 H+ + 1650 phosphate + 825 ADP + 825 GDP + 21 tRNA(Ala) + 20 tRNA(Arg) + 15 tRNA(Asn) + 19 tRNA(Asp) + 5 tRNA(Cys) + 12 tRNA(Gln) + 18 tRNA(Glu) + 15 tRNA(Gly) + 9 tRNA(His) + 25 tRNA(Ile) + 46 tRNA(Leu) + 25 tRNA(Lys) + 14 tRNA(Met) + 36 tRNA(Phe) + 12 tRNA(Pro) + 32 tRNA(Ser) + 21 tRNA(Thr) + 11 tRNA(Trp) + 24 tRNA(Tyr) + 32 tRNA(Val) + YHL003C_peptide | cytoplasm | - | - | -
r_YHL011C_peptide_translation | 1286 H2O + 643 ATP + 643 GTP + 31 Ala-tRNA(Ala) + 21 Arg-tRNA(Arg) + 16 Asn-tRNA(Asn) + 23 Asp-tRNA(Asp) + 5 Cys-tRNA(Cys) + 6 Gln-tRNA(Gln) + 15 Glu-tRNA(Glu) + 15 Gly-tRNA(Gly) + 6 His-tRNA(His) + 32 Ile-tRNA(Ile) + 30 Leu-tRNA(Leu) + 20 Lys-tRNA(Lys) + 9 Met-tRNA(Met) + 8 Phe-tRNA(Phe) + 12 Pro-tRNA(Pro) + 23 Ser-tRNA(Ser) + 17 Thr-tRNA(Thr) + 6 Tyr-tRNA(Tyr) + 26 Val-tRNA(Val) -> 1286 H+ + 1286 phosphate + 643 ADP + 643 GDP + 31 tRNA(Ala) + 21 tRNA(Arg) + 16 tRNA(Asn) + 23 tRNA(Asp) + 5 tRNA(Cys) + 6 tRNA(Gln) + 15 tRNA(Glu) + 15 tRNA(Gly) + 6 tRNA(His) + 32 tRNA(Ile) + 30 tRNA(Leu) + 20 tRNA(Lys) + 9 tRNA(Met) + 8 tRNA(Phe) + 12 tRNA(Pro) + 23 tRNA(Ser) + 17 tRNA(Thr) + 6 tRNA(Tyr) + 26 tRNA(Val) + YHL011C_peptide | cytoplasm | - | - | -
r_YHL012W_peptide_translation | 1978 H2O + 989 ATP + 989 GTP + 10 Ala-tRNA(Ala) + 16 Arg-tRNA(Arg) + 37 Asn-tRNA(Asn) + 30 Asp-tRNA(Asp) + 8 Cys-tRNA(Cys) + 13 Gln-tRNA(Gln) + 34 Glu-tRNA(Glu) + 26 Gly-tRNA(Gly) + 9 His-tRNA(His) + 43 Ile-tRNA(Ile) + 61 Leu-tRNA(Leu) + 33 Lys-tRNA(Lys) + 8 Met-tRNA(Met) + 26 Phe-tRNA(Phe) + 16 Pro-tRNA(Pro) + 38 Ser-tRNA(Ser) + 30 Thr-tRNA(Thr) + 4 Trp-tRNA(Trp) + 15 Tyr-tRNA(Tyr) + 37 Val-tRNA(Val) -> 1978 H+ + 1978 phosphate + 989 ADP + 989 GDP + 10 tRNA(Ala) + 16 tRNA(Arg) + 37 tRNA(Asn) + 30 tRNA(Asp) + 8 tRNA(Cys) + 13 tRNA(Gln) + 34 tRNA(Glu) + 26 tRNA(Gly) + 9 tRNA(His) + 43 tRNA(Ile) + 61 tRNA(Leu) + 33 tRNA(Lys) + 8 tRNA(Met) + 26 tRNA(Phe) + 16 tRNA(Pro) + 38 tRNA(Ser) + 30 tRNA(Thr) + 4 tRNA(Trp) + 15 tRNA(Tyr) + 37 tRNA(Val) + YHL012W_peptide | cytoplasm | - | - | -
r_YHL016C_peptide_translation | 2946 H2O + 1473 ATP + 1473 GTP + 72 Ala-tRNA(Ala) + 17 Arg-tRNA(Arg) + 23 Asn-tRNA(Asn) + 28 Asp-tRNA(Asp) + 11 Cys-tRNA(Cys) + 20 Gln-tRNA(Gln) + 32 Glu-tRNA(Glu) + 55 Gly-tRNA(Gly) + 9 His-tRNA(His) + 57 Ile-tRNA(Ile) + 76 Leu-tRNA(Leu) + 32 Lys-tRNA(Lys) + 27 Met-tRNA(Met) + 39 Phe-tRNA(Phe) + 27 Pro-tRNA(Pro) + 53 Ser-tRNA(Ser) + 49 Thr-tRNA(Thr) + 12 Trp-tRNA(Trp) + 38 Tyr-tRNA(Tyr) + 59 Val-tRNA(Val) -> 2946 H+ + 2946 phosphate + 1473 ADP + 1473 GDP + 72 tRNA(Ala) + 17 tRNA(Arg) + 23 tRNA(Asn) + 28 tRNA(Asp) + 11 tRNA(Cys) + 20 tRNA(Gln) + 32 tRNA(Glu) + 55 tRNA(Gly) + 9 tRNA(His) + 57 tRNA(Ile) + 76 tRNA(Leu) + 32 tRNA(Lys) + 27 tRNA(Met) + 39 tRNA(Phe) + 27 tRNA(Pro) + 53 tRNA(Ser) + 49 tRNA(Thr) + 12 tRNA(Trp) + 38 tRNA(Tyr) + 59 tRNA(Val) + YHL016C_peptide | cytoplasm | - | - | -
r_YHL018W_peptide_translation | 486 H2O + 243 ATP + 243 GTP + 5 Ala-tRNA(Ala) + 7 Arg-tRNA(Arg) + 2 Asn-tRNA(Asn) + 9 Asp-tRNA(Asp) + Cys-tRNA(Cys) + 2 Gln-tRNA(Gln) + 6 Glu-tRNA(Glu) + 5 Gly-tRNA(Gly) + 8 His-tRNA(His) + 8 Ile-tRNA(Ile) + 12 Leu-tRNA(Leu) + 10 Lys-tRNA(Lys) + 5 Met-tRNA(Met) + 2 Phe-tRNA(Phe) + 4 Pro-tRNA(Pro) + 8 Ser-tRNA(Ser) + 13 Thr-tRNA(Thr) + 5 Trp-tRNA(Trp) + 3 Tyr-tRNA(Tyr) + 6 Val-tRNA(Val) -> 486 H+ + 486 phosphate + 243 ADP + 243 GDP + 5 tRNA(Ala) + 7 tRNA(Arg) + 2 tRNA(Asn) + 9 tRNA(Asp) + tRNA(Cys) + 2 tRNA(Gln) + 6 tRNA(Glu) + 5 tRNA(Gly) + 8 tRNA(His) + 8 tRNA(Ile) + 12 tRNA(Leu) + 10 tRNA(Lys) + 5 tRNA(Met) + 2 tRNA(Phe) + 4 tRNA(Pro) + 8 tRNA(Ser) + 13 tRNA(Thr) + 5 tRNA(Trp) + 3 tRNA(Tyr) + 6 tRNA(Val) + YHL018W_peptide | cytoplasm | - | - | -
r_YHL032C_peptide_translation | 2842 H2O + 1421 ATP + 1421 GTP + 48 Ala-tRNA(Ala) + 37 Arg-tRNA(Arg) + 26 Asn-tRNA(Asn) + 39 Asp-tRNA(Asp) + 12 Cys-tRNA(Cys) + 30 Gln-tRNA(Gln) + 42 Glu-tRNA(Glu) + 46 Gly-tRNA(Gly) + 13 His-tRNA(His) + 39 Ile-tRNA(Ile) + 65 Leu-tRNA(Leu) + 48 Lys-tRNA(Lys) + 18 Met-tRNA(Met) + 31 Phe-tRNA(Phe) + 34 Pro-tRNA(Pro) + 59 Ser-tRNA(Ser) + 39 Thr-tRNA(Thr) + 17 Trp-tRNA(Trp) + 21 Tyr-tRNA(Tyr) + 46 Val-tRNA(Val) -> 2842 H+ + 2842 phosphate + 1421 ADP + 1421 GDP + 48 tRNA(Ala) + 37 tRNA(Arg) + 26 tRNA(Asn) + 39 tRNA(Asp) + 12 tRNA(Cys) + 30 tRNA(Gln) + 42 tRNA(Glu) + 46 tRNA(Gly) + 13 tRNA(His) + 39 tRNA(Ile) + 65 tRNA(Leu) + 48 tRNA(Lys) + 18 tRNA(Met) + 31 tRNA(Phe) + 34 tRNA(Pro) + 59 tRNA(Ser) + 39 tRNA(Thr) + 17 tRNA(Trp) + 21 tRNA(Tyr) + 46 tRNA(Val) + YHL032C_peptide | cytoplasm | - | - | -
r_YHL036W_peptide_translation | 2190 H2O + 1095 ATP + 1095 GTP + 33 Ala-tRNA(Ala) + 13 Arg-tRNA(Arg) + 16 Asn-tRNA(Asn) + 13 Asp-tRNA(Asp) + 9 Cys-tRNA(Cys) + 9 Gln-tRNA(Gln) + 19 Glu-tRNA(Glu) + 40 Gly-tRNA(Gly) + 8 His-tRNA(His) + 47 Ile-tRNA(Ile) + 61 Leu-tRNA(Leu) + 28 Lys-tRNA(Lys) + 14 Met-tRNA(Met) + 51 Phe-tRNA(Phe) + 24 Pro-tRNA(Pro) + 52 Ser-tRNA(Ser) + 27 Thr-tRNA(Thr) + 10 Trp-tRNA(Trp) + 20 Tyr-tRNA(Tyr) + 53 Val-tRNA(Val) -> 2190 H+ + 2190 phosphate + 1095 ADP + 1095 GDP + 33 tRNA(Ala) + 13 tRNA(Arg) + 16 tRNA(Asn) + 13 tRNA(Asp) + 9 tRNA(Cys) + 9 tRNA(Gln) + 19 tRNA(Glu) + 40 tRNA(Gly) + 8 tRNA(His) + 47 tRNA(Ile) + 61 tRNA(Leu) + 28 tRNA(Lys) + 14 tRNA(Met) + 51 tRNA(Phe) + 24 tRNA(Pro) + 52 tRNA(Ser) + 27 tRNA(Thr) + 10 tRNA(Trp) + 20 tRNA(Tyr) + 53 tRNA(Val) + YHL036W_peptide | cytoplasm | - | - | -
r_YHR001W_A_peptide_translation | 314 H2O + 157 ATP + 157 GTP + 4 Ala-tRNA(Ala) + 2 Arg-tRNA(Arg) + 2 Asn-tRNA(Asn) + 3 Asp-tRNA(Asp) + Gln-tRNA(Gln) + 3 Glu-tRNA(Glu) + 7 Gly-tRNA(Gly) + 3 His-tRNA(His) + Ile-tRNA(Ile) + 13 Leu-tRNA(Leu) + 5 Lys-tRNA(Lys) + 4 Met-tRNA(Met) + 4 Phe-tRNA(Phe) + 7 Pro-tRNA(Pro) + 6 Ser-tRNA(Ser) + 7 Thr-tRNA(Thr) + 2 Trp-tRNA(Trp) + 3 Tyr-tRNA(Tyr) + Val-tRNA(Val) -> 314 H+ + 314 phosphate + 157 ADP + 157 GDP + 4 tRNA(Ala) + 2 tRNA(Arg) + 2 tRNA(Asn) + 3 tRNA(Asp) + tRNA(Gln) + 3 tRNA(Glu) + 7 tRNA(Gly) + 3 tRNA(His) + tRNA(Ile) + 13 tRNA(Leu) + 5 tRNA(Lys) + 4 tRNA(Met) + 4 tRNA(Phe) + 7 tRNA(Pro) + 6 tRNA(Ser) + 7 tRNA(Thr) + 2 tRNA(Trp) + 3 tRNA(Tyr) + tRNA(Val) + YHR001W_A_peptide | cytoplasm | - | - | -
r_YHR002W_peptide_translation | 1434 H2O + 717 ATP + 717 GTP + 24 Ala-tRNA(Ala) + 24 Arg-tRNA(Arg) + 11 Asn-tRNA(Asn) + 14 Asp-tRNA(Asp) + 5 Cys-tRNA(Cys) + 9 Gln-tRNA(Gln) + 16 Glu-tRNA(Glu) + 23 Gly-tRNA(Gly) + 11 His-tRNA(His) + 29 Ile-tRNA(Ile) + 30 Leu-tRNA(Leu) + 23 Lys-tRNA(Lys) + 7 Met-tRNA(Met) + 23 Phe-tRNA(Phe) + 16 Pro-tRNA(Pro) + 29 Ser-tRNA(Ser) + 18 Thr-tRNA(Thr) + 6 Trp-tRNA(Trp) + 18 Tyr-tRNA(Tyr) + 22 Val-tRNA(Val) -> 1434 H+ + 1434 phosphate + 717 ADP + 717 GDP + 24 tRNA(Ala) + 24 tRNA(Arg) + 11 tRNA(Asn) + 14 tRNA(Asp) + 5 tRNA(Cys) + 9 tRNA(Gln) + 16 tRNA(Glu) + 23 tRNA(Gly) + 11 tRNA(His) + 29 tRNA(Ile) + 30 tRNA(Leu) + 23 tRNA(Lys) + 7 tRNA(Met) + 23 tRNA(Phe) + 16 tRNA(Pro) + 29 tRNA(Ser) + 18 tRNA(Thr) + 6 tRNA(Trp) + 18 tRNA(Tyr) + 22 tRNA(Val) + YHR002W_peptide | cytoplasm | - | - | -
r_YHR007C_peptide_translation | 2126 H2O + 1063 ATP + 1063 GTP + 30 Ala-tRNA(Ala) + 25 Arg-tRNA(Arg) + 18 Asn-tRNA(Asn) + 25 Asp-tRNA(Asp) + 4 Cys-tRNA(Cys) + 17 Gln-tRNA(Gln) + 31 Glu-tRNA(Glu) + 34 Gly-tRNA(Gly) + 18 His-tRNA(His) + 33 Ile-tRNA(Ile) + 52 Leu-tRNA(Leu) + 37 Lys-tRNA(Lys) + 19 Met-tRNA(Met) + 27 Phe-tRNA(Phe) + 30 Pro-tRNA(Pro) + 32 Ser-tRNA(Ser) + 28 Thr-tRNA(Thr) + 7 Trp-tRNA(Trp) + 29 Tyr-tRNA(Tyr) + 35 Val-tRNA(Val) -> 2126 H+ + 2126 phosphate + 1063 ADP + 1063 GDP + 30 tRNA(Ala) + 25 tRNA(Arg) + 18 tRNA(Asn) + 25 tRNA(Asp) + 4 tRNA(Cys) + 17 tRNA(Gln) + 31 tRNA(Glu) + 34 tRNA(Gly) + 18 tRNA(His) + 33 tRNA(Ile) + 52 tRNA(Leu) + 37 tRNA(Lys) + 19 tRNA(Met) + 27 tRNA(Phe) + 30 tRNA(Pro) + 32 tRNA(Ser) + 28 tRNA(Thr) + 7 tRNA(Trp) + 29 tRNA(Tyr) + 35 tRNA(Val) + YHR007C_peptide | cytoplasm | - | - | -
r_YHR008C_peptide_translation | 938 H2O + 469 ATP + 469 GTP + 24 Ala-tRNA(Ala) + 5 Arg-tRNA(Arg) + 15 Asn-tRNA(Asn) + 11 Asp-tRNA(Asp) + Cys-tRNA(Cys) + 13 Gln-tRNA(Gln) + 11 Glu-tRNA(Glu) + 20 Gly-tRNA(Gly) + 6 His-tRNA(His) + 11 Ile-tRNA(Ile) + 23 Leu-tRNA(Leu) + 19 Lys-tRNA(Lys) + 3 Met-tRNA(Met) + 11 Phe-tRNA(Phe) + 9 Pro-tRNA(Pro) + 10 Ser-tRNA(Ser) + 16 Thr-tRNA(Thr) + 6 Trp-tRNA(Trp) + 8 Tyr-tRNA(Tyr) + 12 Val-tRNA(Val) -> 938 H+ + 938 phosphate + 469 ADP + 469 GDP + 24 tRNA(Ala) + 5 tRNA(Arg) + 15 tRNA(Asn) + 11 tRNA(Asp) + tRNA(Cys) + 13 tRNA(Gln) + 11 tRNA(Glu) + 20 tRNA(Gly) + 6 tRNA(His) + 11 tRNA(Ile) + 23 tRNA(Leu) + 19 tRNA(Lys) + 3 tRNA(Met) + 11 tRNA(Phe) + 9 tRNA(Pro) + 10 tRNA(Ser) + 16 tRNA(Thr) + 6 tRNA(Trp) + 8 tRNA(Tyr) + 12 tRNA(Val) + YHR008C_peptide | cytoplasm | - | - | -
r_YHR011W_peptide_translation | 1790 H2O + 895 ATP + 895 GTP + 32 Ala-tRNA(Ala) + 21 Arg-tRNA(Arg) + 27 Asn-tRNA(Asn) + 21 Asp-tRNA(Asp) + 8 Cys-tRNA(Cys) + 22 Gln-tRNA(Gln) + 33 Glu-tRNA(Glu) + 22 Gly-tRNA(Gly) + 4 His-tRNA(His) + 35 Ile-tRNA(Ile) + 42 Leu-tRNA(Leu) + 42 Lys-tRNA(Lys) + 11 Met-tRNA(Met) + 14 Phe-tRNA(Phe) + 19 Pro-tRNA(Pro) + 31 Ser-tRNA(Ser) + 22 Thr-tRNA(Thr) + 4 Trp-tRNA(Trp) + 15 Tyr-tRNA(Tyr) + 22 Val-tRNA(Val) -> 1790 H+ + 1790 phosphate + 895 ADP + 895 GDP + 32 tRNA(Ala) + 21 tRNA(Arg) + 27 tRNA(Asn) + 21 tRNA(Asp) + 8 tRNA(Cys) + 22 tRNA(Gln) + 33 tRNA(Glu) + 22 tRNA(Gly) + 4 tRNA(His) + 35 tRNA(Ile) + 42 tRNA(Leu) + 42 tRNA(Lys) + 11 tRNA(Met) + 14 tRNA(Phe) + 19 tRNA(Pro) + 31 tRNA(Ser) + 22 tRNA(Thr) + 4 tRNA(Trp) + 15 tRNA(Tyr) + 22 tRNA(Val) + YHR011W_peptide | cytoplasm | - | - | -
r_YHR013C_peptide_translation | 958 H2O + 479 ATP + 479 GTP + 14 Ala-tRNA(Ala) + 13 Arg-tRNA(Arg) + 16 Asn-tRNA(Asn) + 20 Asp-tRNA(Asp) + 2 Cys-tRNA(Cys) + 10 Gln-tRNA(Gln) + 22 Glu-tRNA(Glu) + 8 Gly-tRNA(Gly) + 7 His-tRNA(His) + 15 Ile-tRNA(Ile) + 28 Leu-tRNA(Leu) + 12 Lys-tRNA(Lys) + 11 Met-tRNA(Met) + 4 Phe-tRNA(Phe) + 8 Pro-tRNA(Pro) + 11 Ser-tRNA(Ser) + 13 Thr-tRNA(Thr) + Trp-tRNA(Trp) + 12 Tyr-tRNA(Tyr) + 12 Val-tRNA(Val) -> 958 H+ + 958 phosphate + 479 ADP + 479 GDP + 14 tRNA(Ala) + 13 tRNA(Arg) + 16 tRNA(Asn) + 20 tRNA(Asp) + 2 tRNA(Cys) + 10 tRNA(Gln) + 22 tRNA(Glu) + 8 tRNA(Gly) + 7 tRNA(His) + 15 tRNA(Ile) + 28 tRNA(Leu) + 12 tRNA(Lys) + 11 tRNA(Met) + 4 tRNA(Phe) + 8 tRNA(Pro) + 11 tRNA(Ser) + 13 tRNA(Thr) + tRNA(Trp) + 12 tRNA(Tyr) + 12 tRNA(Val) + YHR013C_peptide | cytoplasm | - | - | -
r_YHR018C_peptide_translation | 1858 H2O + 929 ATP + 929 GTP + 31 Ala-tRNA(Ala) + 25 Arg-tRNA(Arg) + 14 Asn-tRNA(Asn) + 34 Asp-tRNA(Asp) + 4 Cys-tRNA(Cys) + 16 Gln-tRNA(Gln) + 32 Glu-tRNA(Glu) + 39 Gly-tRNA(Gly) + 13 His-tRNA(His) + 24 Ile-tRNA(Ile) + 57 Leu-tRNA(Leu) + 27 Lys-tRNA(Lys) + 14 Met-tRNA(Met) + 20 Phe-tRNA(Phe) + 12 Pro-tRNA(Pro) + 27 Ser-tRNA(Ser) + 32 Thr-tRNA(Thr) + 5 Trp-tRNA(Trp) + 16 Tyr-tRNA(Tyr) + 22 Val-tRNA(Val) -> 1858 H+ + 1858 phosphate + 929 ADP + 929 GDP + 31 tRNA(Ala) + 25 tRNA(Arg) + 14 tRNA(Asn) + 34 tRNA(Asp) + 4 tRNA(Cys) + 16 tRNA(Gln) + 32 tRNA(Glu) + 39 tRNA(Gly) + 13 tRNA(His) + 24 tRNA(Ile) + 57 tRNA(Leu) + 27 tRNA(Lys) + 14 tRNA(Met) + 20 tRNA(Phe) + 12 tRNA(Pro) + 27 tRNA(Ser) + 32 tRNA(Thr) + 5 tRNA(Trp) + 16 tRNA(Tyr) + 22 tRNA(Val) + YHR018C_peptide | cytoplasm | - | - | -
r_YHR019C_peptide_translation | 2222 H2O + 1111 ATP + 1111 GTP + 41 Ala-tRNA(Ala) + 27 Arg-tRNA(Arg) + 12 Asn-tRNA(Asn) + 37 Asp-tRNA(Asp) + 9 Cys-tRNA(Cys) + 24 Gln-tRNA(Gln) + 44 Glu-tRNA(Glu) + 37 Gly-tRNA(Gly) + 10 His-tRNA(His) + 28 Ile-tRNA(Ile) + 54 Leu-tRNA(Leu) + 43 Lys-tRNA(Lys) + 12 Met-tRNA(Met) + 22 Phe-tRNA(Phe) + 22 Pro-tRNA(Pro) + 35 Ser-tRNA(Ser) + 36 Thr-tRNA(Thr) + 4 Trp-tRNA(Trp) + 23 Tyr-tRNA(Tyr) + 35 Val-tRNA(Val) -> 2222 H+ + 2222 phosphate + 1111 ADP + 1111 GDP + 41 tRNA(Ala) + 27 tRNA(Arg) + 12 tRNA(Asn) + 37 tRNA(Asp) + 9 tRNA(Cys) + 24 tRNA(Gln) + 44 tRNA(Glu) + 37 tRNA(Gly) + 10 tRNA(His) + 28 tRNA(Ile) + 54 tRNA(Leu) + 43 tRNA(Lys) + 12 tRNA(Met) + 22 tRNA(Phe) + 22 tRNA(Pro) + 35 tRNA(Ser) + 36 tRNA(Thr) + 4 tRNA(Trp) + 23 tRNA(Tyr) + 35 tRNA(Val) + YHR019C_peptide | cytoplasm | - | - | -
r_YHR020W_peptide_translation | 2758 H2O + 1379 ATP + 1379 GTP + 54 Ala-tRNA(Ala) + 26 Arg-tRNA(Arg) + 25 Asn-tRNA(Asn) + 38 Asp-tRNA(Asp) + 9 Cys-tRNA(Cys) + 31 Gln-tRNA(Gln) + 56 Glu-tRNA(Glu) + 39 Gly-tRNA(Gly) + 13 His-tRNA(His) + 38 Ile-tRNA(Ile) + 48 Leu-tRNA(Leu) + 60 Lys-tRNA(Lys) + 15 Met-tRNA(Met) + 32 Phe-tRNA(Phe) + 37 Pro-tRNA(Pro) + 47 Ser-tRNA(Ser) + 33 Thr-tRNA(Thr) + 12 Trp-tRNA(Trp) + 21 Tyr-tRNA(Tyr) + 55 Val-tRNA(Val) -> 2758 H+ + 2758 phosphate + 1379 ADP + 1379 GDP + 54 tRNA(Ala) + 26 tRNA(Arg) + 25 tRNA(Asn) + 38 tRNA(Asp) + 9 tRNA(Cys) + 31 tRNA(Gln) + 56 tRNA(Glu) + 39 tRNA(Gly) + 13 tRNA(His) + 38 tRNA(Ile) + 48 tRNA(Leu) + 60 tRNA(Lys) + 15 tRNA(Met) + 32 tRNA(Phe) + 37 tRNA(Pro) + 47 tRNA(Ser) + 33 tRNA(Thr) + 12 tRNA(Trp) + 21 tRNA(Tyr) + 55 tRNA(Val) + YHR020W_peptide | cytoplasm | - | - | -
r_YHR025W_peptide_translation | 1434 H2O + 717 ATP + 717 GTP + 27 Ala-tRNA(Ala) + 17 Arg-tRNA(Arg) + 17 Asn-tRNA(Asn) + 17 Asp-tRNA(Asp) + 8 Cys-tRNA(Cys) + 14 Gln-tRNA(Gln) + 20 Glu-tRNA(Glu) + 28 Gly-tRNA(Gly) + 4 His-tRNA(His) + 24 Ile-tRNA(Ile) + 40 Leu-tRNA(Leu) + 13 Lys-tRNA(Lys) + 8 Met-tRNA(Met) + 10 Phe-tRNA(Phe) + 29 Pro-tRNA(Pro) + 24 Ser-tRNA(Ser) + 22 Thr-tRNA(Thr) + 2 Trp-tRNA(Trp) + 11 Tyr-tRNA(Tyr) + 23 Val-tRNA(Val) -> 1434 H+ + 1434 phosphate + 717 ADP + 717 GDP + 27 tRNA(Ala) + 17 tRNA(Arg) + 17 tRNA(Asn) + 17 tRNA(Asp) + 8 tRNA(Cys) + 14 tRNA(Gln) + 20 tRNA(Glu) + 28 tRNA(Gly) + 4 tRNA(His) + 24 tRNA(Ile) + 40 tRNA(Leu) + 13 tRNA(Lys) + 8 tRNA(Met) + 10 tRNA(Phe) + 29 tRNA(Pro) + 24 tRNA(Ser) + 22 tRNA(Thr) + 2 tRNA(Trp) + 11 tRNA(Tyr) + 23 tRNA(Val) + YHR025W_peptide | cytoplasm | - | - | -
r_YHR026W_peptide_translation | 858 H2O + 429 ATP + 429 GTP + 21 Ala-tRNA(Ala) + 3 Arg-tRNA(Arg) + 7 Asn-tRNA(Asn) + 6 Asp-tRNA(Asp) + 3 Cys-tRNA(Cys) + Gln-tRNA(Gln) + 5 Glu-tRNA(Glu) + 24 Gly-tRNA(Gly) + 2 His-tRNA(His) + 25 Ile-tRNA(Ile) + 25 Leu-tRNA(Leu) + 10 Lys-tRNA(Lys) + 7 Met-tRNA(Met) + 13 Phe-tRNA(Phe) + 2 Pro-tRNA(Pro) + 20 Ser-tRNA(Ser) + 11 Thr-tRNA(Thr) + 3 Trp-tRNA(Trp) + 9 Tyr-tRNA(Tyr) + 17 Val-tRNA(Val) -> 858 H+ + 858 phosphate + 429 ADP + 429 GDP + 21 tRNA(Ala) + 3 tRNA(Arg) + 7 tRNA(Asn) + 6 tRNA(Asp) + 3 tRNA(Cys) + tRNA(Gln) + 5 tRNA(Glu) + 24 tRNA(Gly) + 2 tRNA(His) + 25 tRNA(Ile) + 25 tRNA(Leu) + 10 tRNA(Lys) + 7 tRNA(Met) + 13 tRNA(Phe) + 2 tRNA(Pro) + 20 tRNA(Ser) + 11 tRNA(Thr) + 3 tRNA(Trp) + 9 tRNA(Tyr) + 17 tRNA(Val) + YHR026W_peptide | cytoplasm | - | - | -
r_YHR037W_peptide_translation | 2306 H2O + 1153 ATP + 1153 GTP + 47 Ala-tRNA(Ala) + 21 Arg-tRNA(Arg) + 31 Asn-tRNA(Asn) + 34 Asp-tRNA(Asp) + 5 Cys-tRNA(Cys) + 23 Gln-tRNA(Gln) + 31 Glu-tRNA(Glu) + 39 Gly-tRNA(Gly) + 9 His-tRNA(His) + 34 Ile-tRNA(Ile) + 44 Leu-tRNA(Leu) + 42 Lys-tRNA(Lys) + 13 Met-tRNA(Met) + 34 Phe-tRNA(Phe) + 30 Pro-tRNA(Pro) + 41 Ser-tRNA(Ser) + 28 Thr-tRNA(Thr) + 6 Trp-tRNA(Trp) + 29 Tyr-tRNA(Tyr) + 35 Val-tRNA(Val) -> 2306 H+ + 2306 phosphate + 1153 ADP + 1153 GDP + 47 tRNA(Ala) + 21 tRNA(Arg) + 31 tRNA(Asn) + 34 tRNA(Asp) + 5 tRNA(Cys) + 23 tRNA(Gln) + 31 tRNA(Glu) + 39 tRNA(Gly) + 9 tRNA(His) + 34 tRNA(Ile) + 44 tRNA(Leu) + 42 tRNA(Lys) + 13 tRNA(Met) + 34 tRNA(Phe) + 30 tRNA(Pro) + 41 tRNA(Ser) + 28 tRNA(Thr) + 6 tRNA(Trp) + 29 tRNA(Tyr) + 35 tRNA(Val) + YHR037W_peptide | cytoplasm | - | - | -
r_YHR039C_A_peptide_translation | 462 H2O + 231 ATP + 231 GTP + 14 Ala-tRNA(Ala) + 2 Arg-tRNA(Arg) + 3 Asn-tRNA(Asn) + 6 Asp-tRNA(Asp) + 7 Gln-tRNA(Gln) + 15 Glu-tRNA(Glu) + 6 Gly-tRNA(Gly) + 2 His-tRNA(His) + 10 Ile-tRNA(Ile) + 8 Leu-tRNA(Leu) + 22 Lys-tRNA(Lys) + 2 Met-tRNA(Met) + Phe-tRNA(Phe) + Pro-tRNA(Pro) + 4 Ser-tRNA(Ser) + 3 Thr-tRNA(Thr) + 2 Tyr-tRNA(Tyr) + 7 Val-tRNA(Val) -> 462 H+ + 462 phosphate + 231 ADP + 231 GDP + 14 tRNA(Ala) + 2 tRNA(Arg) + 3 tRNA(Asn) + 6 tRNA(Asp) + 7 tRNA(Gln) + 15 tRNA(Glu) + 6 tRNA(Gly) + 2 tRNA(His) + 10 tRNA(Ile) + 8 tRNA(Leu) + 22 tRNA(Lys) + 2 tRNA(Met) + tRNA(Phe) + tRNA(Pro) + 4 tRNA(Ser) + 3 tRNA(Thr) + 2 tRNA(Tyr) + 7 tRNA(Val) + YHR039C_A_peptide | cytoplasm | - | - | -
r_YHR042W_peptide_translation | 2770 H2O + 1385 ATP + 1385 GTP + 48 Ala-tRNA(Ala) + 21 Arg-tRNA(Arg) + 44 Asn-tRNA(Asn) + 47 Asp-tRNA(Asp) + 4 Cys-tRNA(Cys) + 22 Gln-tRNA(Gln) + 42 Glu-tRNA(Glu) + 43 Gly-tRNA(Gly) + 12 His-tRNA(His) + 37 Ile-tRNA(Ile) + 66 Leu-tRNA(Leu) + 44 Lys-tRNA(Lys) + 14 Met-tRNA(Met) + 37 Phe-tRNA(Phe) + 36 Pro-tRNA(Pro) + 54 Ser-tRNA(Ser) + 38 Thr-tRNA(Thr) + 5 Trp-tRNA(Trp) + 27 Tyr-tRNA(Tyr) + 51 Val-tRNA(Val) -> 2770 H+ + 2770 phosphate + 1385 ADP + 1385 GDP + 48 tRNA(Ala) + 21 tRNA(Arg) + 44 tRNA(Asn) + 47 tRNA(Asp) + 4 tRNA(Cys) + 22 tRNA(Gln) + 42 tRNA(Glu) + 43 tRNA(Gly) + 12 tRNA(His) + 37 tRNA(Ile) + 66 tRNA(Leu) + 44 tRNA(Lys) + 14 tRNA(Met) + 37 tRNA(Phe) + 36 tRNA(Pro) + 54 tRNA(Ser) + 38 tRNA(Thr) + 5 tRNA(Trp) + 27 tRNA(Tyr) + 51 tRNA(Val) + YHR042W_peptide | cytoplasm | - | - | -
r_YHR043C_peptide_translation | 990 H2O + 495 ATP + 495 GTP + 16 Ala-tRNA(Ala) + 7 Arg-tRNA(Arg) + 11 Asn-tRNA(Asn) + 22 Asp-tRNA(Asp) + 3 Cys-tRNA(Cys) + 9 Gln-tRNA(Gln) + 11 Glu-tRNA(Glu) + 17 Gly-tRNA(Gly) + 3 His-tRNA(His) + 10 Ile-tRNA(Ile) + 25 Leu-tRNA(Leu) + 22 Lys-tRNA(Lys) + 6 Met-tRNA(Met) + 11 Phe-tRNA(Phe) + 11 Pro-tRNA(Pro) + 15 Ser-tRNA(Ser) + 16 Thr-tRNA(Thr) + 3 Trp-tRNA(Trp) + 6 Tyr-tRNA(Tyr) + 23 Val-tRNA(Val) -> 990 H+ + 990 phosphate + 495 ADP + 495 GDP + 16 tRNA(Ala) + 7 tRNA(Arg) + 11 tRNA(Asn) + 22 tRNA(Asp) + 3 tRNA(Cys) + 9 tRNA(Gln) + 11 tRNA(Glu) + 17 tRNA(Gly) + 3 tRNA(His) + 10 tRNA(Ile) + 25 tRNA(Leu) + 22 tRNA(Lys) + 6 tRNA(Met) + 11 tRNA(Phe) + 11 tRNA(Pro) + 15 tRNA(Ser) + 16 tRNA(Thr) + 3 tRNA(Trp) + 6 tRNA(Tyr) + 23 tRNA(Val) + YHR043C_peptide | cytoplasm | - | - | -